One subsystem of iGC535_Chlorobenzene (abzuniga22/gem3), a genome-scale metabolic model of Nitrosomonas europaea: 7 reactions and 9 genes.

1. Catalase, EC 1.11.1.21, 1.11.1.6
   2 Hydrogen peroxide => O2 + 2 H2O  (cytosol)
   Genes: ALW85_RS09820
   Note: Reaction included by getModelFromHomology

2. DsbD reductase
   Reduced thioredoxin + Fused thiol:disulfide interchange protein (oxidized) => Oxidized thioredoxin + Fused thiol:disulfide interchange protein (reduced)  (cytosol)
   Genes: ALW85_RS12450 and ALW85_RS05390
   Note: Reaction included by getModelFromHomology

3. Glutaredoxin reductase, EC 1.8.4.2
   2 Reduced glutathione + Glutaredoxin (oxidized) => Glutaredoxin (reduced) + Oxidized glutathione  (cytosol)
   Genes: ALW85_RS11555
   Note: Reaction included by getModelFromHomology

4. Glutathione peridoxase, EC 1.11.1.9
   Hydrogen peroxide + 2 Reduced glutathione => 2 H2O + Oxidized glutathione  (cytosol)
   Genes: ALW85_RS06260
   Note: Reaction included by getModelFromHomology

5. NADH peroxidase, EC 1.11.1.1
   H+ + Nicotinamide adenine dinucleotide - reduced + Hydrogen peroxide => 2 H2O + Nicotinamide adenine dinucleotide  (cytosol)
   Genes: ALW85_RS12860 and ALW85_RS10045
   Note: Reaction included by getModelFromHomology

6. Superoxide dismutase, EC 1.15.1.1
   2 H+ + 2 Superoxide anion => O2 + Hydrogen peroxide  (cytosol)
   Genes: ALW85_RS04550
   Note: Reaction included by getModelFromHomology

7. Hydrogen peroxide reductase (thioredoxin), EC 1.11.1.15, 1.11.1.16
   Reduced thioredoxin + Hydrogen peroxide => 2 H2O + Oxidized thioredoxin  (cytosol)
   Genes: (ALW85_RS04030) and (ALW85_RS06260) and (ALW85_RS12860)
   Note: Reaction included by getModelFromHomology

Subsystem: Unassigned